# Metabolic pathways - Weissella tructae W-1 (part 2 of 3)
KEGG pathway wtr01100
Organism: Weissella tructae W-1 (Prokaryotes > Bacteria > Bacilli > Weissella)
Genes are placed on KEGG's reference pathway by orthology. The organism may not use every step.
Only part of this genome's gene assignments is listed here.

Menaquinone biosynthesis, chorismate (+ polyprenyl-PP) => menaquinol (module M00116, partly present):
Step 4: (1R,6R)-6-Hydroxy-2-succinylcyclohexa-2,4-diene-1-carboxylate <=> 2-Succinylbenzoate. 2-Succinylbenzoate + H2O <=> (1R,6R)-6-Hydroxy-2-succinylcyclohexa-2,4-diene-1-carboxylate (R04031, EC 4.2.1.113). Catalysed by o-succinylbenzoate synthase: KHQ32_05365.
Step 5: 2-Succinylbenzoate <=> 2-Succinylbenzoyl-CoA. ATP + 2-Succinylbenzoate + CoA <=> AMP + Diphosphate + 2-Succinylbenzoyl-CoA (R04030, EC 6.2.1.26). Catalysed by o-succinylbenzoate---CoA ligase: menE (KHQ32_06670).
Step 6: 2-Succinylbenzoyl-CoA <=> 1,4-Dihydroxy-2-naphthoyl-CoA. 2-Succinylbenzoyl-CoA <=> 1,4-Dihydroxy-2-naphthoyl-CoA + H2O (R07263, EC 4.1.3.36). Catalysed by naphthoate synthase: menB (KHQ32_06675).
Step 7: 1,4-Dihydroxy-2-naphthoyl-CoA <=> 1,4-Dihydroxy-2-naphthoate. 1,4-Dihydroxy-2-naphthoyl-CoA + H2O <=> 1,4-Dihydroxy-2-naphthoate + CoA (R07262, EC 3.1.2.28). Catalysed by 1,4-dihydroxy-2-naphthoyl-CoA hydrolase: KHQ32_06680.
Step 8: 1,4-Dihydroxy-2-naphthoate + all-trans-Polyprenyl diphosphate <=> Demethylmenaquinol. all-trans-Polyprenyl diphosphate + 1,4-Dihydroxy-2-naphthoate <=> Demethylmenaquinol + Diphosphate + CO2 (R10757, EC 2.5.1.74). Catalysed by 1,4-dihydroxy-2-naphthoate polyprenyltransferase: KHQ32_06860.
Step 9: Demethylmenaquinol <=> Menaquinol. Reaction R09736.

Reductive pentose phosphate cycle (Calvin cycle) (module M00165, partly present):
Step 1: CO2 + D-Ribulose 1,5-bisphosphate <=> 3-Phospho-D-glycerate. Reaction R00024.
Step 2: 3-Phospho-D-glycerate <=> 3-Phospho-D-glyceroyl phosphate. Reaction R01512 (KHQ32_04895), as in step 3 of module M00002.
Step 3: 3-Phospho-D-glyceroyl phosphate <=> D-Glyceraldehyde 3-phosphate. Reaction R01061 (gap), as in step 2 of module M00002.
Step 4: D-Glyceraldehyde 3-phosphate <=> Glycerone phosphate. Reaction R01015 (tpiA), as in step 1 of module M00002.
Step 5: D-Glyceraldehyde 3-phosphate + Glycerone phosphate <=> D-Fructose 1,6-bisphosphate. D-Fructose 1,6-bisphosphate <=> Glycerone phosphate + D-Glyceraldehyde 3-phosphate (R01068, EC 4.1.2.13). Catalysed by fructose-bisphosphate aldolase, class II: fba (KHQ32_02140).
Step 6: D-Fructose 1,6-bisphosphate <=> D-Fructose 6-phosphate. Reaction R00762.
Step 7: D-Fructose 6-phosphate + D-Glyceraldehyde 3-phosphate <=> D-Erythrose 4-phosphate + D-Xylulose 5-phosphate. Reaction R01067.
Step 8: D-Erythrose 4-phosphate + Glycerone phosphate <=> Sedoheptulose 1,7-bisphosphate. Sedoheptulose 1,7-bisphosphate <=> Glycerone phosphate + D-Erythrose 4-phosphate (R01829, EC 4.1.2.13). Catalysed by fructose-bisphosphate aldolase, class II: fba.
Step 9: From the product of step 7: D-Erythrose 4-phosphate + D-Fructose 6-phosphate <=> Sedoheptulose 7-phosphate + D-Glyceraldehyde 3-phosphate. Reaction R08575.
Step 10: From the product of step 8: Sedoheptulose 1,7-bisphosphate <=> Sedoheptulose 7-phosphate. Reaction R01845.
Step 11: Sedoheptulose 7-phosphate + D-Glyceraldehyde 3-phosphate <=> D-Ribose 5-phosphate + D-Xylulose 5-phosphate. Reaction R01641.
Step 12: D-Ribose 5-phosphate <=> D-Ribulose 5-phosphate. Reaction R01056 (rpiA), as in step 5 of module M00004.
Step 13: From the product of step 11: D-Xylulose 5-phosphate <=> D-Ribulose 5-phosphate. Reaction R01529 (KHQ32_01855), as in step 4 of module M00004.
Step 14: D-Ribulose 5-phosphate <=> D-Ribulose 1,5-bisphosphate. Reaction R01523.

Shikimate pathway, phosphoenolpyruvate + erythrose-4P => chorismate (module M00022, partly present):
Step 1: Phosphoenolpyruvate + D-Erythrose 4-phosphate <=> 2-Dehydro-3-deoxy-D-arabino-heptonate 7-phosphate. Phosphoenolpyruvate + D-Erythrose 4-phosphate + H2O <=> 2-Dehydro-3-deoxy-D-arabino-heptonate 7-phosphate + Orthophosphate (R01826, EC 2.5.1.54). Catalysed by 3-deoxy-7-phosphoheptulonate synthase: aroF (KHQ32_04680).
Step 2: 2-Dehydro-3-deoxy-D-arabino-heptonate 7-phosphate <=> 3-Dehydroquinate. 2-Dehydro-3-deoxy-D-arabino-heptonate 7-phosphate <=> 3-Dehydroquinate + Orthophosphate (R03083, EC 4.2.3.4). Catalysed by 3-dehydroquinate synthase: aroB (KHQ32_04675).
Step 3: 3-Dehydroquinate <=> 3-Dehydroshikimate. 3-Dehydroquinate <=> 3-Dehydroshikimate + H2O (R03084, EC 4.2.1.10). Catalysed by 3-dehydroquinate dehydratase I: KHQ32_04655.
Step 4: 3-Dehydroshikimate <=> Shikimate. Reaction R02413.
Step 5: Shikimate <=> Shikimate 3-phosphate. ATP + Shikimate <=> ADP + Shikimate 3-phosphate (R02412, EC 2.7.1.71). Catalysed by shikimate kinase: KHQ32_04660.
Step 6: Shikimate 3-phosphate <=> 5-O-(1-Carboxyvinyl)-3-phosphoshikimate. Phosphoenolpyruvate + Shikimate 3-phosphate <=> Orthophosphate + 5-O-(1-Carboxyvinyl)-3-phosphoshikimate (R03460, EC 2.5.1.19). Catalysed by 3-phosphoshikimate 1-carboxyvinyltransferase: aroA (KHQ32_04665).
Step 7: 5-O-(1-Carboxyvinyl)-3-phosphoshikimate <=> Chorismate. 5-O-(1-Carboxyvinyl)-3-phosphoshikimate <=> Chorismate + Orthophosphate (R01714, EC 4.2.3.5). Catalysed by chorismate synthase: aroC (KHQ32_04670).

De novo pyrimidine biosynthesis, glutamine (+ PRPP) => UMP (module M00051, partly present):
Step 1: L-Glutamine <=> Carbamoyl phosphate. 2 ATP + L-Glutamine + HCO3- + H2O <=> 2 ADP + Orthophosphate + L-Glutamate + Carbamoyl phosphate (R00575, EC 6.3.5.5). Catalysed by carbamoyl-phosphate synthase large subunit: KHQ32_04850; carbamoyl-phosphate synthase small subunit: KHQ32_01195, KHQ32_04855.
Step 2: Carbamoyl phosphate <=> N-Carbamoyl-L-aspartate. Carbamoyl phosphate + L-Aspartate <=> Orthophosphate + N-Carbamoyl-L-aspartate (R01397, EC 2.1.3.2). Catalysed by aspartate carbamoyltransferase catalytic subunit: KHQ32_01185.
Step 3: N-Carbamoyl-L-aspartate <=> (S)-Dihydroorotate. (S)-Dihydroorotate + H2O <=> N-Carbamoyl-L-aspartate (R01993, EC 3.5.2.3). Catalysed by dihydroorotase: KHQ32_01190.
Step 4: (S)-Dihydroorotate <=> Orotate. (S)-Dihydroorotate + Fumarate <=> Orotate + Succinate (R01867, EC 1.3.98.1). Catalysed by dihydroorotate dehydrogenase (fumarate): KHQ32_04645.
Step 5: Orotate + 5-Phospho-alpha-D-ribose 1-diphosphate <=> Orotidine 5'-phosphate. Orotidine 5'-phosphate + Diphosphate <=> Orotate + 5-Phospho-alpha-D-ribose 1-diphosphate (R01870, EC 2.4.2.10). Catalysed by orotate phosphoribosyltransferase: KHQ32_01210.
Step 6: Orotidine 5'-phosphate <=> UMP. Orotidine 5'-phosphate <=> UMP + CO2 (R00965, EC 4.1.1.23). Catalysed by orotidine-5'-phosphate decarboxylase: pyrF (KHQ32_01205).

C5 isoprenoid biosynthesis, mevalonate pathway (module M00095, partly present):
Step 1: Acetyl-CoA <=> Acetoacetyl-CoA. 2 Acetyl-CoA <=> CoA + Acetoacetyl-CoA (R00238, EC 2.3.1.9). Catalysed by acetyl-CoA C-acetyltransferase: KHQ32_03495.
Step 2: Acetoacetyl-CoA + Acetyl-CoA <=> (S)-3-Hydroxy-3-methylglutaryl-CoA. (S)-3-Hydroxy-3-methylglutaryl-CoA + CoA <=> Acetyl-CoA + H2O + Acetoacetyl-CoA (R01978, EC 2.3.3.10). Catalysed by hydroxymethylglutaryl-CoA synthase: KHQ32_02065.
Step 3: (S)-3-Hydroxy-3-methylglutaryl-CoA <=> (R)-Mevalonate. Reaction R02082.
Step 4: (R)-Mevalonate <=> (R)-5-Phosphomevalonate. ATP + (R)-Mevalonate <=> ADP + (R)-5-Phosphomevalonate (R02245, EC 2.7.1.36). Catalysed by mevalonate kinase: mvk (KHQ32_03420).
Step 5: (R)-5-Phosphomevalonate <=> (R)-5-Diphosphomevalonate. ATP + (R)-5-Phosphomevalonate <=> ADP + (R)-5-Diphosphomevalonate (R03245, EC 2.7.4.2). Catalysed by phosphomevalonate kinase: KHQ32_03430.
Step 6: (R)-5-Diphosphomevalonate <=> Isopentenyl diphosphate. ATP + (R)-5-Diphosphomevalonate <=> ADP + Orthophosphate + Isopentenyl diphosphate + CO2 (R01121, EC 4.1.1.33). Catalysed by diphosphomevalonate decarboxylase: mvaD (KHQ32_03425).
Step 7: Isopentenyl diphosphate <=> Dimethylallyl diphosphate (R01123, EC 5.3.3.2). Catalysed by isopentenyl-diphosphate Delta-isomerase: fni (KHQ32_03435).

Pimeloyl-ACP biosynthesis, BioC-BioH pathway, malonyl-ACP => pimeloyl-ACP (module M00572, partly present):
Step 1: Malonyl-[acyl-carrier protein] <=> Malonyl-[acp] methyl ester. Reaction R09543.
Step 2: Malonyl-[acp] methyl ester <=> 3-Ketoglutaryl-[acp] methyl ester. Malonyl-[acp] methyl ester + Malonyl-[acyl-carrier protein] <=> 3-Ketoglutaryl-[acp] methyl ester + CO2 + Acyl-carrier protein (R10115, EC 2.3.1.179). Catalysed by 3-oxoacyl-[acyl-carrier-protein] synthase II: fabF.
Step 3: 3-Ketoglutaryl-[acp] methyl ester <=> 3-Hydroxyglutaryl-[acp] methyl ester. 3-Ketoglutaryl-[acp] methyl ester + NADPH + H+ <=> 3-Hydroxyglutaryl-[acp] methyl ester + NADP+ (R10116, EC 1.1.1.100). Catalysed by 3-oxoacyl-[acyl-carrier protein] reductase: fabG.
Step 4: 3-Hydroxyglutaryl-[acp] methyl ester <=> Enoylglutaryl-[acp] methyl ester. 3-Hydroxyglutaryl-[acp] methyl ester <=> Enoylglutaryl-[acp] methyl ester + H2O (R10117, EC 4.2.1.59). Catalysed by 3-hydroxyacyl-[acyl-carrier-protein] dehydratase: fabZ.
Step 5: Enoylglutaryl-[acp] methyl ester <=> Glutaryl-[acp] methyl ester. Reaction R10118.
Step 6: Glutaryl-[acp] methyl ester <=> 3-Ketopimeloyl-[acp] methyl ester. Glutaryl-[acp] methyl ester + Malonyl-[acyl-carrier protein] <=> 3-Ketopimeloyl-[acp] methyl ester + CO2 + Acyl-carrier protein (R10119, EC 2.3.1.179). Catalysed by 3-oxoacyl-[acyl-carrier-protein] synthase II: fabF.
Step 7: 3-Ketopimeloyl-[acp] methyl ester <=> 3-Hydroxypimeloyl-[acp] methyl ester. 3-Ketopimeloyl-[acp] methyl ester + NADPH + H+ <=> 3-Hydroxypimeloyl-[acp] methyl ester + NADP+ (R10120, EC 1.1.1.100). Catalysed by 3-oxoacyl-[acyl-carrier protein] reductase: fabG.
Step 8: 3-Hydroxypimeloyl-[acp] methyl ester <=> Enoylpimeloyl-[acp] methyl ester. 3-Hydroxypimeloyl-[acp] methyl ester <=> Enoylpimeloyl-[acp] methyl ester + H2O (R10121, EC 4.2.1.59). Catalysed by 3-hydroxyacyl-[acyl-carrier-protein] dehydratase: fabZ.
Step 9: Enoylpimeloyl-[acp] methyl ester <=> Pimeloyl-[acyl-carrier protein] methyl ester. Reaction R10122.
Step 10: Pimeloyl-[acyl-carrier protein] methyl ester <=> Pimeloyl-[acyl-carrier protein]. Reaction R09725.

Ornithine-ammonia cycle (module M00978, partly present):
Step 1: Ammonia <=> L-Glutamine. ATP + L-Glutamate + Ammonia <=> ADP + Orthophosphate + L-Glutamine (R00253, EC 6.3.1.2). Catalysed by glutamine synthetase: glnA (KHQ32_05545).
Step 2: L-Glutamine <=> Carbamoyl phosphate. Reaction R00575 (KHQ32_04850, KHQ32_01195, KHQ32_04855), as in step 1 of module M00051.
Step 3: Carbamoyl phosphate <=> L-Citrulline. Carbamoyl phosphate + L-Ornithine <=> Orthophosphate + L-Citrulline (R01398, EC 2.1.3.3). Catalysed by ornithine carbamoyltransferase: argF (KHQ32_06475).
Step 4: L-Citrulline <=> N-(L-Arginino)succinate. Reaction R01954.
Step 5: N-(L-Arginino)succinate <=> L-Arginine. Reaction R01086.
Step 6: L-Arginine <=> CO2 + Ammonia. Reaction R13308.

Methionine degradation (module M00035, partly present):
Step 1: L-Methionine <=> S-Adenosyl-L-methionine. Orthophosphate + Diphosphate + S-Adenosyl-L-methionine <=> ATP + L-Methionine + H2O (R00177, EC 2.5.1.6). Catalysed by S-adenosylmethionine synthetase: metK (KHQ32_00215).
Step 2: S-Adenosyl-L-methionine <=> S-Adenosyl-L-homocysteine. S-Adenosyl-L-methionine + DNA cytosine <=> S-Adenosyl-L-homocysteine + 5-Methylcytosine in DNA (R04858, EC 2.1.1.37). Catalysed by DNA (cytosine-5)-methyltransferase 1: KHQ32_00845.
Step 3: S-Adenosyl-L-homocysteine <=> L-Homocysteine. Reaction R00192.
Step 4: L-Serine + L-Homocysteine <=> L-Cystathionine. Reaction R01290.

Guanine ribonucleotide degradation, GMP => Urate (module M00959, partly present):
Step 1: GMP <=> Guanosine. GMP + H2O <=> Guanosine + Orthophosphate (R01227, EC 3.1.3.5). Catalysed by 5'-nucleotidase: KHQ32_02135.
Step 2: Guanosine <=> Guanine. Guanosine + Orthophosphate <=> Guanine + alpha-D-Ribose 1-phosphate (R02147, EC 2.4.2.1). Catalysed by purine-nucleoside phosphorylase: deoD (KHQ32_05435).
Step 3: Guanine <=> Xanthine. Reaction R01676.
Step 4: Xanthine <=> Urate. Reaction R02103 or R02107.

Further reactions:
3-Oxohexanoyl-CoA <=> Butanoyl-CoA + Acetyl-CoA. Acetyl-CoA + Butanoyl-CoA <=> CoA + 3-Oxohexanoyl-CoA (R01177, EC 2.3.1.9). Catalysed by acetyl-CoA C-acetyltransferase: KHQ32_03495.
2-Hydroxymuconate <=> gamma-Oxalocrotonate (R03966, EC 5.3.2.6). Catalysed by 4-oxalocrotonate tautomerase: KHQ32_01945.
Acetaldehyde <=> Acetyl-CoA. Acetaldehyde + CoA + NAD+ <=> Acetyl-CoA + NADH + H+ (R00228, EC 1.2.1.10). Catalysed by acetaldehyde dehydrogenase / alcohol dehydrogenase: adhE (KHQ32_06465).
2-Hydroxy-5-methyl-cis,cis-muconate <=> 2-Oxo-5-methyl-cis-muconate (R05389, EC 5.3.2.6). Catalysed by 4-oxalocrotonate tautomerase: KHQ32_01945.
Dihydropteroate <=> Dihydrofolate. ATP + Dihydropteroate + L-Glutamate <=> ADP + Orthophosphate + Dihydrofolate (R02237, EC 6.3.2.12, 6.3.2.17). Catalysed by dihydrofolate synthase / folylpolyglutamate synthase: KHQ32_04590, KHQ32_05225.
Dihydrofolate <=> Tetrahydrofolate. Tetrahydrofolate + NAD+ <=> Dihydrofolate + NADH + H+ (R00936, EC 1.5.1.3). Catalysed by dihydrofolate reductase: KHQ32_03985.
Dihydrofolate <=> Tetrahydrofolate. Tetrahydrofolate + NADP+ <=> Dihydrofolate + NADPH + H+ (R00939, EC 1.5.1.3). Catalysed by dihydrofolate reductase: KHQ32_03985.
5'-Methylthioadenosine <=> 5-Methylthio-D-ribose. 5'-Methylthioadenosine + H2O <=> Adenine + 5-Methylthio-D-ribose (R01401, EC 3.2.2.9). Catalysed by adenosylhomocysteine nucleosidase: KHQ32_01540.
Pyruvate <=> (S)-2-Acetolactate. (S)-2-Acetolactate + CO2 <=> 2 Pyruvate (R00226, EC 2.2.1.6). Catalysed by acetolactate synthase I/II/III large subunit: alsS (KHQ32_05700).
2-Oxobutanoate <=> (S)-2-Aceto-2-hydroxybutanoate. Pyruvate + 2-Oxobutanoate <=> (S)-2-Aceto-2-hydroxybutanoate + CO2 (R08648, EC 2.2.1.6). Catalysed by acetolactate synthase I/II/III large subunit: alsS.
CTP + D-Ribitol 5-phosphate <=> CDP-ribitol. CTP + D-Ribitol 5-phosphate <=> Diphosphate + CDP-ribitol (R02921, EC 2.7.7.40). Catalysed by D-ribitol-5-phosphate cytidylyltransferase: KHQ32_03745.
L-Glutamate <=> L-Glutamyl-tRNA(Glu). tRNA(Glu) + L-Glutamate + ATP <=> L-Glutamyl-tRNA(Glu) + Diphosphate + AMP (R05578, EC 6.1.1.24). Catalysed by nondiscriminating glutamyl-tRNA synthetase: KHQ32_05660.
Glycine <=> Ammonia. Glycine + Tetrahydrofolate + NAD+ <=> 5,10-Methylenetetrahydrofolate + Ammonia + CO2 + NADH + H+ (R01221, EC 1.4.1.27). Catalysed by dihydrolipoyl dehydrogenase: lpdA (KHQ32_03550).
Riboflavin <=> FMN. ATP + Riboflavin <=> ADP + FMN (R00549, EC 2.7.1.26). Catalysed by riboflavin kinase / FMN adenylyltransferase: ribF (KHQ32_02475).
FMN <=> FAD. ATP + FMN <=> Diphosphate + FAD (R00161, EC 2.7.7.2). Catalysed by riboflavin kinase / FMN adenylyltransferase: ribF.
4-Amino-5-hydroxymethyl-2-methylpyrimidine diphosphate + 2-(2-Carboxy-4-methylthiazol-5-yl)ethyl phosphate <=> Thiamin monophosphate. 4-Amino-5-hydroxymethyl-2-methylpyrimidine diphosphate + 2-(2-Carboxy-4-methylthiazol-5-yl)ethyl phosphate <=> Thiamin monophosphate + Diphosphate + CO2 (R10712, EC 2.5.1.3). Catalysed by thiamine-phosphate pyrophosphorylase: thiE.
N-Succinyl-LL-2,6-diaminoheptanedioate <=> LL-2,6-Diaminoheptanedioate. N-Succinyl-LL-2,6-diaminoheptanedioate + H2O <=> Succinate + LL-2,6-Diaminoheptanedioate (R02734, EC 3.5.1.18). Catalysed by succinyl-diaminopimelate desuccinylase: KHQ32_02865.
L-Homoserine <=> O-Phospho-L-homoserine. ATP + L-Homoserine <=> ADP + O-Phospho-L-homoserine (R01771, EC 2.7.1.39). Catalysed by homoserine kinase: KHQ32_04735.
L-Cystathionine <=> L-Homocysteine. L-Cystathionine + H2O <=> L-Homocysteine + Ammonia + Pyruvate (R01286, EC 4.4.1.13). Catalysed by cysteine-S-conjugate beta-lyase: KHQ32_02840.
Nicotinate D-ribonucleotide <=> Deamino-NAD+. ATP + Nicotinate D-ribonucleotide <=> Diphosphate + Deamino-NAD+ (R03005, EC 2.7.7.18). Catalysed by nicotinate-nucleotide adenylyltransferase: KHQ32_05170.
Deamino-NAD+ <=> NAD+. ATP + Deamino-NAD+ + Ammonia <=> AMP + Diphosphate + NAD+ (R00189, EC 6.3.1.5). Catalysed by NAD+ synthase: nadE (KHQ32_05935).
Enzyme N6-(dihydrolipoyl)lysine <=> Enzyme N6-(lipoyl)lysine. Enzyme N6-(dihydrolipoyl)lysine + NAD+ <=> Enzyme N6-(lipoyl)lysine + NADH + H+ (R07618, EC 1.8.1.4). Catalysed by dihydrolipoyl dehydrogenase: lpdA.
D-Fructose 6-phosphate <=> D-Mannose 6-phosphate. D-Mannose 6-phosphate <=> D-Fructose 6-phosphate (R00772, EC 5.3.1.8). Catalysed by mannose-6-phosphate isomerase: manA (KHQ32_06375).
4-(Cytidine 5'-diphospho)-2-C-methyl-D-erythritol <=> 2-Phospho-4-(cytidine 5'-diphospho)-2-C-methyl-D-erythritol. 4-(Cytidine 5'-diphospho)-2-C-methyl-D-erythritol + ATP <=> 2-Phospho-4-(cytidine 5'-diphospho)-2-C-methyl-D-erythritol + ADP (R05634, EC 2.7.1.148). Catalysed by 4-diphosphocytidyl-2-C-methyl-D-erythritol kinase: KHQ32_00555.
IMP <=> Inosine. IMP + H2O <=> Inosine + Orthophosphate (R01126, EC 3.1.3.5). Catalysed by 5'-nucleotidase: KHQ32_02135.
AMP <=> Adenosine. AMP + H2O <=> Adenosine + Orthophosphate (R00183, EC 3.1.3.5). Catalysed by 5'-nucleotidase: KHQ32_02135.
Inosine <=> Hypoxanthine. Inosine + Orthophosphate <=> Hypoxanthine + alpha-D-Ribose 1-phosphate (R01863, EC 2.4.2.1). Catalysed by purine-nucleoside phosphorylase: deoD.
Thiamin monophosphate <=> Thiamine. Thiamin monophosphate + H2O <=> Thiamine + Orthophosphate (R02135, EC 3.1.3.100). Catalysed by ribosome biogenesis GTPase / thiamine phosphate phosphatase: rsgA (KHQ32_01850).
Thiamine <=> Thiamin diphosphate. ATP + Thiamine <=> AMP + Thiamin diphosphate (R00619, EC 2.7.6.2). Catalysed by thiamine pyrophosphokinase: KHQ32_01860.
S-Adenosyl-L-homocysteine <=> S-Ribosyl-L-homocysteine. S-Adenosyl-L-homocysteine + H2O <=> S-Ribosyl-L-homocysteine + Adenine (R00194, EC 3.2.2.9). Catalysed by adenosylhomocysteine nucleosidase: KHQ32_01540.
1D-myo-Inositol 3-phosphate <=> myo-Inositol. 1D-myo-Inositol 3-phosphate + H2O <=> myo-Inositol + Orthophosphate (R01187, EC 3.1.3.25). Catalysed by myo-inositol-1(or 4)-monophosphatase: KHQ32_02670.
Dihydrolipoylprotein <=> Lipoylprotein. Dihydrolipoylprotein + NAD+ <=> Lipoylprotein + NADH + H+ (R03815, EC 1.8.1.4). Catalysed by dihydrolipoyl dehydrogenase: lpdA.
1-Acyl-sn-glycerol 3-phosphate <=> Phosphatidate. Phosphatidate + CoA <=> 1-Acyl-sn-glycerol 3-phosphate + Acyl-CoA (R02241, EC 2.3.1.51). Catalysed by 1-acyl-sn-glycerol-3-phosphate acyltransferase: KHQ32_04330.
Phosphatidate <=> CDP-diacylglycerol. CTP + Phosphatidate <=> Diphosphate + CDP-diacylglycerol (R01799, EC 2.7.7.41). Catalysed by phosphatidate cytidylyltransferase: KHQ32_00710.
D-Glucose 1-phosphate <=> D-Glucose 6-phosphate (R08639, EC 5.4.2.2). Catalysed by phosphoglucomutase: KHQ32_04830.
D-Ribose 5-phosphate <=> 5-Phospho-alpha-D-ribose 1-diphosphate. ATP + D-Ribose 5-phosphate <=> AMP + 5-Phospho-alpha-D-ribose 1-diphosphate (R01049, EC 2.7.6.1). Catalysed by ribose-phosphate pyrophosphokinase: KHQ32_00315, KHQ32_04640.
2-Oxoadipate <=> Glutaryl-CoA. 2-Oxoadipate + CoA + NAD+ <=> Glutaryl-CoA + CO2 + NADH + H+ (R01933, EC 1.2.1.-). Catalysed by dihydrolipoyl dehydrogenase: lpdA.
Malonyl-[acyl-carrier protein] + Hexadecanoyl-[acp] <=> 3-Oxostearoyl-[acp]. Hexadecanoyl-[acp] + Malonyl-[acyl-carrier protein] <=> 3-Oxostearoyl-[acp] + Acyl-carrier protein + CO2 (R07762, EC 2.3.1.179). Catalysed by 3-oxoacyl-[acyl-carrier-protein] synthase II: fabF.
3-Oxostearoyl-[acp] <=> (3R)-3-Hydroxyoctadecanoyl-[acyl-carrier protein]. 3-Oxostearoyl-[acp] + NADPH + H+ <=> (3R)-3-Hydroxyoctadecanoyl-[acyl-carrier protein] + NADP+ (R07763, EC 1.1.1.100). Catalysed by 3-oxoacyl-[acyl-carrier protein] reductase: fabG.
(3R)-3-Hydroxyoctadecanoyl-[acyl-carrier protein] <=> (2E)-Octadecenoyl-[acp]. (3R)-3-Hydroxyoctadecanoyl-[acyl-carrier protein] <=> (2E)-Octadecenoyl-[acp] + H2O (R07764, EC 2.3.1.-, 4.2.1.-). Catalysed by 3-hydroxyacyl-[acyl-carrier-protein] dehydratase: fabZ.
(2E)-Octadecenoyl-[acp] <=> Octadecanoyl-[acyl-carrier protein]. (2E)-Octadecenoyl-[acp] + NADH + H+ <=> Octadecanoyl-[acyl-carrier protein] + NAD+ (R07765, EC 1.3.1.9). Catalysed by enoyl-[acyl-carrier protein] reductase II: KHQ32_03100.
Octanoic acid <=> [Lipoyl-carrier protein E2]-N6-octanoyl-L-lysine. ATP + Octanoic acid + Lipoyl-carrier protein E2 <=> [Lipoyl-carrier protein E2]-N6-octanoyl-L-lysine + AMP + Diphosphate (R12429, EC 6.3.1.20). Catalysed by lipoate---protein ligase: KHQ32_03570.
Retinol <=> Retinal. Retinol + NAD+ <=> Retinal + NADH + H+ (R02124, EC 1.1.1.1). Catalysed by alcohol dehydrogenase, propanol-preferring: adhP (KHQ32_00285).
Propanoyl-CoA <=> Propanoyl phosphate. Propanoyl-CoA + Orthophosphate <=> Propanoyl phosphate + CoA (R00921, EC 2.3.1.8). Catalysed by phosphate acetyltransferase: pta.
L-Glutamate <=> L-Glutamine. L-Glutamine + H2O <=> L-Glutamate + Ammonia (R00256, EC 3.5.1.2, 6.3.5.5). Catalysed by carbamoyl-phosphate synthase large subunit: KHQ32_04850; carbamoyl-phosphate synthase small subunit: KHQ32_01195, KHQ32_04855; phosphoribosylformylglycinamidine synthase subunit PurQ / glutaminase: purQ.
L-Glutamate <=> D-Glutamate (R00260, EC 5.1.1.3). Catalysed by glutamate racemase: KHQ32_02395.
Pyridoxine <=> Pyridoxine phosphate. ATP + Pyridoxine <=> ADP + Pyridoxine phosphate (R01909, EC 2.7.1.35). Catalysed by pyridoxine kinase: KHQ32_03855.
Ammonia <=> Carbamoyl phosphate. ATP + Ammonia + HCO3- <=> ADP + Carbamoyl phosphate + H2O (R00150, EC 2.7.2.2). Catalysed by carbamate kinase: arcC (KHQ32_06485).
Pyruvate <=> Acetyl phosphate. Pyruvate + Orthophosphate + Oxygen <=> Acetyl phosphate + Hydrogen peroxide + CO2 (R00207, EC 1.2.3.3). Catalysed by pyruvate oxidase: spxB (KHQ32_06920).
Pyruvate <=> Acetyl-CoA. Pyruvate + CoA + NAD+ <=> Acetyl-CoA + CO2 + NADH + H+ (R00209, EC 1.2.1.104). Catalysed by pyruvate dehydrogenase E1 component subunit alpha: KHQ32_03565; pyruvate dehydrogenase E1 component subunit beta: KHQ32_03560; dihydrolipoyl dehydrogenase: lpdA; pyruvate dehydrogenase E2 component (dihydrolipoyllysine-residue acetyltransferase): KHQ32_03555.
Pyruvate <=> (S)-Lactate. (S)-Lactate + NAD+ <=> Pyruvate + NADH + H+ (R00703, EC 1.1.1.27). Catalysed by L-lactate dehydrogenase: KHQ32_03840.
Pyruvate <=> (R)-Lactate. (R)-Lactate + NAD+ <=> Pyruvate + NADH + H+ (R00704, EC 1.1.1.28). Catalysed by D-lactate dehydrogenase (quinone): dld (KHQ32_02500); D-lactate dehydrogenase: KHQ32_05745.
Pyruvate <=> L-Cysteine. L-Cysteine + H2O <=> Hydrogen sulfide + Pyruvate + Ammonia (R00782, EC 4.4.1.13). Catalysed by cysteine-S-conjugate beta-lyase: KHQ32_02840.
L-Cystine <=> Thiocysteine. L-Cystine + H2O <=> Pyruvate + Ammonia + Thiocysteine (R02408, EC 4.4.1.13). Catalysed by cysteine-S-conjugate beta-lyase: KHQ32_02840.
D-Alanine <=> D-Alanyl-D-alanine. ATP + 2 D-Alanine <=> ADP + Orthophosphate + D-Alanyl-D-alanine (R01150, EC 6.3.2.4). Catalysed by D-alanine-D-alanine ligase: KHQ32_05190.
D-Alanine <=> O-D-Alanyl-poly(ribitol phosphate). ATP + D-Alanine + Poly(ribitol phosphate) <=> AMP + Diphosphate + O-D-Alanyl-poly(ribitol phosphate) (R02718, EC 6.1.1.13). Catalysed by D-alanine--poly(phosphoribitol) ligase subunit 1: dltA (KHQ32_03710); D-alanine--poly(phosphoribitol) ligase subunit 2: dltC (KHQ32_03700).
Pyruvate <=> (R)-Lactate. (R)-Lactate + Quinone <=> Pyruvate + Hydroquinone (R11591, EC 1.1.5.12). Catalysed by D-lactate dehydrogenase (quinone): dld.
Phosphoenolpyruvate <=> Pyruvate. Nucleoside triphosphate + Pyruvate <=> NDP + Phosphoenolpyruvate (R02320, EC 2.7.1.40). Catalysed by pyruvate kinase: pyk.
2-Oxoglutarate <=> Succinyl-CoA. 2-Oxoglutarate + CoA + NAD+ <=> Succinyl-CoA + CO2 + NADH + H+ (R08549, EC 1.2.1.105). Catalysed by dihydrolipoyl dehydrogenase: lpdA.
D-Glutamate <=> D-Glutamine. D-Glutamine + H2O <=> D-Glutamate + Ammonia (R01579, EC 3.5.1.2). Catalysed by phosphoribosylformylglycinamidine synthase subunit PurQ / glutaminase: purQ.
D-Ribulose 5-phosphate <=> D-Ribitol 5-phosphate. D-Ribitol 5-phosphate + NADP+ <=> D-Ribulose 5-phosphate + NADPH + H+ (R01525, EC 1.1.1.405). Catalysed by ribitol-5-phosphate 2-dehydrogenase (NADP+): KHQ32_03740.
GTP <=> Guanosine 3'-diphosphate 5'-triphosphate. ATP + GTP <=> AMP + Guanosine 3'-diphosphate 5'-triphosphate (R00429, EC 2.7.6.5). Catalysed by GTP diphosphokinase / guanosine-3',5'-bis(diphosphate) 3'-diphosphatase: KHQ32_03970; GTP pyrophosphokinase: KHQ32_02410.
Guanosine 3'-diphosphate 5'-triphosphate <=> Guanosine 3',5'-bis(diphosphate). Guanosine 3'-diphosphate 5'-triphosphate + H2O <=> Guanosine 3',5'-bis(diphosphate) + Orthophosphate (R03409, EC 3.6.1.11, 3.6.1.40). Catalysed by exopolyphosphatase / guanosine-5'-triphosphate,3'-diphosphate pyrophosphatase: KHQ32_00435.
Guanosine 3',5'-bis(diphosphate) <=> GDP. Guanosine 3',5'-bis(diphosphate) + H2O <=> GDP + Diphosphate (R00336, EC 3.1.7.2). Catalysed by GTP diphosphokinase / guanosine-3',5'-bis(diphosphate) 3'-diphosphatase: KHQ32_03970.
GDP <=> GTP. GTP + Pyruvate <=> GDP + Phosphoenolpyruvate (R00430, EC 2.7.1.40). Catalysed by pyruvate kinase: pyk.
Guanine <=> GMP. GMP + Diphosphate <=> Guanine + 5-Phospho-alpha-D-ribose 1-diphosphate (R01229, EC 2.4.2.22, 2.4.2.8). Catalysed by hypoxanthine phosphoribosyltransferase: KHQ32_00680, hpt (KHQ32_01355); xanthine phosphoribosyltransferase: KHQ32_00140.
Xanthine <=> Xanthosine 5'-phosphate. Xanthosine 5'-phosphate + Diphosphate <=> Xanthine + 5-Phospho-alpha-D-ribose 1-diphosphate (R02142, EC 2.4.2.22, 2.4.2.8). Catalysed by hypoxanthine phosphoribosyltransferase: KHQ32_00680, hpt; xanthine phosphoribosyltransferase: KHQ32_00140.
Xanthosine 5'-phosphate <=> Xanthosine. Xanthosine 5'-phosphate + H2O <=> Xanthosine + Orthophosphate (R02719, EC 3.1.3.5). Catalysed by 5'-nucleotidase: KHQ32_02135.
Xanthosine <=> Xanthine. Xanthosine + Orthophosphate <=> Xanthine + alpha-D-Ribose 1-phosphate (R02297, EC 2.4.2.1). Catalysed by purine-nucleoside phosphorylase: deoD.
dGTP <=> dGMP. dGTP + H2O <=> dGMP + Diphosphate (R01855, EC 3.6.1.-). Catalysed by XTP/dITP diphosphohydrolase: KHQ32_02400, KHQ32_04585.
Deoxyguanosine <=> dGMP. dGMP + H2O <=> Deoxyguanosine + Orthophosphate (R01968, EC 3.1.3.5). Catalysed by 5'-nucleotidase: KHQ32_02135.
Deoxyguanosine <=> Guanine. Deoxyguanosine + Orthophosphate <=> Guanine + 2-Deoxy-D-ribose 1-phosphate (R01969, EC 2.4.2.1). Catalysed by purine-nucleoside phosphorylase: deoD.
Dihydrofolate <=> Folate. Dihydrofolate + NAD+ <=> Folate + NADH + H+ (R02235, EC 1.5.1.3). Catalysed by dihydrofolate reductase: KHQ32_03985.
Folate <=> Tetrahydrofolate. Tetrahydrofolate + 2 NAD+ <=> Folate + 2 NADH + 2 H+ (R00937, EC 1.5.1.3). Catalysed by dihydrofolate reductase: KHQ32_03985.
Folinic acid <=> 5,10-Methenyltetrahydrofolate. ATP + Folinic acid + H+ <=> ADP + Orthophosphate + 5,10-Methenyltetrahydrofolate (R02301, EC 6.3.3.2). Catalysed by 5-formyltetrahydrofolate cyclo-ligase: KHQ32_05585.
Tetrahydrofolate <=> 10-Formyltetrahydrofolate. L-Methionyl-tRNA + 10-Formyltetrahydrofolate <=> Tetrahydrofolate + N-Formylmethionyl-tRNA (R03940, EC 2.1.2.9). Catalysed by methionyl-tRNA formyltransferase: fmt (KHQ32_01830).
Tetrahydrofolate <=> 5,10-Methenyltetrahydrofolate. 5'-Phosphoribosylglycinamide + 5,10-Methenyltetrahydrofolate + H2O <=> 5'-Phosphoribosyl-N-formylglycinamide + Tetrahydrofolate (R04326, EC 2.1.2.2). Catalysed by phosphoribosylglycinamide formyltransferase 1: KHQ32_03650.
Folate <=> Tetrahydrofolate. Tetrahydrofolate + 2 NADP+ <=> Folate + 2 NADPH + 2 H+ (R00940, EC 1.5.1.3). Catalysed by dihydrofolate reductase: KHQ32_03985.
Dihydrofolate <=> Folate. Dihydrofolate + NADP+ <=> Folate + NADPH + H+ (R02236, EC 1.5.1.3). Catalysed by dihydrofolate reductase: KHQ32_03985.
Adenosine <=> Adenine. Adenosine + Orthophosphate <=> Adenine + alpha-D-Ribose 1-phosphate (R01561, EC 2.4.2.1). Catalysed by purine-nucleoside phosphorylase: deoD.
AMP <=> Adenine. AMP + Diphosphate <=> Adenine + 5-Phospho-alpha-D-ribose 1-diphosphate (R00190, EC 2.4.2.7). Catalysed by adenine phosphoribosyltransferase: KHQ32_04345.
dATP <=> dADP. dATP + Pyruvate <=> dADP + Phosphoenolpyruvate (R01138, EC 2.7.1.40). Catalysed by pyruvate kinase: pyk.
dADP <=> dAMP. ATP + dAMP <=> ADP + dADP (R01547, EC 2.7.4.3). Catalysed by adenylate kinase: KHQ32_05990.
dAMP <=> Deoxyadenosine. dAMP + H2O <=> Deoxyadenosine + Orthophosphate (R02088, EC 3.1.3.5). Catalysed by 5'-nucleotidase: KHQ32_02135.
Deoxyadenosine <=> Adenine. Deoxyadenosine + Orthophosphate <=> Adenine + 2-Deoxy-D-ribose 1-phosphate (R02557, EC 2.4.2.1). Catalysed by purine-nucleoside phosphorylase: deoD.
1-(5'-Phosphoribosyl)-5-amino-4-imidazolecarboxamide <=> 5-Amino-4-imidazolecarboxyamide. 1-(5'-Phosphoribosyl)-5-amino-4-imidazolecarboxamide + Diphosphate <=> 5-Amino-4-imidazolecarboxyamide + 5-Phospho-alpha-D-ribose 1-diphosphate (R04378, EC 2.4.2.7). Catalysed by adenine phosphoribosyltransferase: KHQ32_04345.
